Propanoate Metabolism in Mus musculus
Subsystem of 1752-0509-4-140-s5 (pvilaca/metabolicmodels), a genome-scale metabolic model of Mus musculus. It holds 10 reactions and 11 genes.

1. 3-hydroxypropionate dehydrogenase, EC 1.1.1.59
   3-Hydroxypropanoate + Nicotinamide adenine dinucleotide <=> H+ + Malonate semialdehyde + Nicotinamide adenine dinucleotide - reduced  (cytosol)

2. Acetoacetyl-CoA:acetate CoA-transferase, EC 6.2.1.16
   Acetoacetate + ATP C10H12N5O13P3 + Coenzyme A <=> Acetoacetyl-CoA + AMP C10H12N5O7P + Diphosphate  (cytosol)
   Genes: Aacs

3. Acetate-CoA ligase (ADP-forming), EC 6.2.1.13
   ATP C10H12N5O13P3 + Coenzyme A + Propionate (n-C3:0) => ADP C10H12N5O10P2 + Phosphate + Propanoyl-CoA  (cytosol)
   Genes: (Acss2) or (Acss2)

4. 2-methylcitrate synthase, EC 2.3.3.5
   H2O + Oxaloacetate + Propanoyl-CoA => 2-Methylcitrate + Coenzyme A + H+  (cytosol)

5. Acetate-CoA ligase (AMP-forming), EC 6.2.1.17
   ATP C10H12N5O13P3 + Coenzyme A + Propionate (n-C3:0) => AMP C10H12N5O7P + Propanoyl-CoA + Diphosphate  (mitochondrion)
   Genes: Acss1

6. Propanoyl-CoA:(acceptor) 2,3-oxidoreductase, EC 1.3.8.7
   Flavin adenine dinucleotide oxidized + Propanoyl-CoA => Flavin adenine dinucleotide reduced + Propenoyl-CoA  (mitochondrion)
   Genes: (Acad10) or (Acad8) or (Acadsb) or (Acads) or (Acad11) or (Acadm) or (Acad9)

7. Acetyl-CoA synthase (propionate), EC 6.2.1.17
   ATP C10H12N5O13P3 + Coenzyme A + Propionate (n-C3:0) => AMP C10H12N5O7P + Propanoyl-CoA + Diphosphate  (cytosol)
   Genes: (Acss2) or (Aacs) or (Acss2)

8. Acetoacetate decarboxylation (irreversible), mitochondrial, EC 4.1.1.4
   Acetoacetate + H+ => Acetone + CO2  (mitochondrion)

9. 2-methylisocitrate dehydratase, EC 4.2.1.99
   Cis-2-Methylaconitate + H2O <=> Methylisocitrate  (cytosol)

10. Methylmalonate-semialdehyde dehydrogenase (acylating), EC 1.2.1, 1.2.1.18, 1.2.1.27
   Coenzyme A + Malonate semialdehyde + Nicotinamide adenine dinucleotide => Acetyl-CoA + CO2 + Nicotinamide adenine dinucleotide - reduced  (mitochondrion)
   Genes: Aldh6a1